One subsystem of EMBL GEMs Butyrivibrio fibrisolvens DSM 3071, a genome-scale metabolic model of Butyrivibrio fibrisolvens DSM 3071: 4 reactions and 1 gene.
The model file names no subsystems; reactions are grouped by the subsystem or pathway that their identifiers have in BiGG, VMH, KEGG or MetaCyc, so a group may be only a fragment of its pathway.

- (R)-3-Hydroxydodecanoyl-[acyl-carrier protein] + CoA <-> Acyl carrier protein + (R)-3-Hydroxydodecanoyl-CoA in the cytosol. 3 Hydroxyacyl ACPCoA Transacylase, no gene assigned.
- (R)-3-Hydroxytetradecanoyl-[acyl-carrier protein] + CoA <-> Acyl carrier protein + (R)-3-hydroxytetradecanoyl-coa in the cytosol. 3 Hydroxyacyl ACPCoA Transacylase, no gene assigned.
- 3-Oxotetradecanoyl-CoA + H+ + NADPH <-> NADP+ + (R)-3-hydroxytetradecanoyl-coa in the cytosol. 3R  3 Hydroxyacyl CoANADP oxidoreductase (EC 1.1.1.36), encoded by ymfI.
- 3-Oxododecanoyl-CoA + H+ + NADPH <-> NADP+ + (R)-3-Hydroxydodecanoyl-CoA in the cytosol. R  Hydroxyacyl CoANADP oxidoreductase, encoded by ymfI.

Subsystem: PHAs Metabolism